A KEGG organism pathway
Organism: Burkholderia sp. THE68 (Prokaryotes > Bacteria > Betaproteobacteria > Burkholderia)
Genes are placed on KEGG's reference pathway by orthology. The organism may not use every step.
Only part of this genome's gene assignments is listed here.

Genes
  ribA (BTHE68_35840): GTP cyclohydrolase II [K01497; EC 3.5.4.25]
  aroG_1 (BTHE68_03640): 3-deoxy-7-phosphoheptulonate synthase [K01626; EC 2.5.1.54]
  aroG_2 (BTHE68_60770): 3-deoxy-7-phosphoheptulonate synthase [K01626; EC 2.5.1.54]
  trpE (BTHE68_22040): anthranilate synthase component I [K01657; EC 4.1.3.27]
  trpG (BTHE68_22050): anthranilate synthase component II [K01658; EC 4.1.3.27]
  fadD_1 (BTHE68_14890): long-chain-fatty-acid---CoA ligase [K01897; EC 6.2.1.3]
  fadD_2 (BTHE68_21910): long-chain-fatty-acid---CoA ligase [K01897; EC 6.2.1.3]
  BTHE68_25310: branched-chain amino acid ABC transporter [K01995]
  BTHE68_33710: ABC transporter ATP-binding protein [K01996]
  BTHE68_05610: branched-chain amino acid ABC transporter permease [K01998]
  BTHE68_05590: branched chain amino acid ABC transporter substrate-binding protein [K01999]
  BTHE68_25090: branched chain amino acid ABC transporter substrate-binding protein [K01999]
  BTHE68_27130: branched chain amino acid ABC transporter substrate-binding protein [K01999]
  BTHE68_53150: branched chain amino acid ABC transporter substrate-binding protein [K01999]
  BTHE68_55140: ABC transporter substrate-binding protein [K01999]
  BTHE68_62380: hypothetical protein [K01999]
  BTHE68_30860: ABC transporter permease [K02054]
  BTHE68_32500: ABC transporter permease [K02054]
  BTHE68_50600: ABC transporter [K02055]
  flhC_1 (BTHE68_01180): flagellar transcriptional activator FlhC [K02402]
  flhC_2 (BTHE68_32850): flagellar transcriptional activator FlhC [K02402]
  flhD_1 (BTHE68_01170): flagellar transcriptional activator FlhD [K02403]
  flhD_2 (BTHE68_32840): flagellar transcriptional activator FlhD [K02403]
  secA (BTHE68_21700): preprotein translocase subunit SecA [K03070; EC 7.4.2.8]
  secB (BTHE68_01900): preprotein translocase subunit SecB [K03071]
  secE (BTHE68_23500): preprotein translocase subunit SecE [K03073]
  secG (BTHE68_15770): preprotein translocase subunit SecG [K03075]
  secY (BTHE68_23160): preprotein translocase subunit SecY [K03076]
  ffh (BTHE68_21490): signal recognition particle subunit SRP54 [K03106; EC 3.6.5.4]
  ftsY (BTHE68_02230): fused signal recognition particle receptor [K03110]
  yajC (BTHE68_03470): preprotein translocase subunit YajC [K03210]
  yidC (BTHE68_26370): YidC/Oxa1 family membrane protein insertase [K03217]
  BTHE68_63060: hypothetical protein [K03666]
  kdpE (BTHE68_08470): two-component system, OmpR family, KDP operon response regulator KdpE [K07667]
  BTHE68_34430: ABC transporter ATP-binding protein [K10823]
  ribD (BTHE68_07140): diaminohydroxyphosphoribosylaminopyrimidine deaminase / 5-amino-6-(5-phosphoribosylamino)uracil reductase [K11752; EC 3.5.4.26, 1.1.1.193]
  rfbF (BTHE68_19730): dTDP-rhamnosyl transferase RfbF [K12990; EC 2.4.1.-]
  oppA (BTHE68_34470): oligopeptide transport system substrate-binding protein [K15580]
  oppB (BTHE68_34460): oligopeptide transport system permease protein [K15581]
  oppC (BTHE68_34450): oligopeptide transport system permease protein [K15582]

Name of this pathway: Quorum sensing - Burkholderia sp. THE68
KEGG pathway burt02024
Class: Cellular Processes > Cellular community - prokaryotes
